One subsystem of Generated by homology with MetaCyc database (JunGeng/Microbiota-D3), a genome-scale metabolic model of Edwardsiella tarda: 5 reactions and 6 genes.

- 2-dehydro-3-deoxy-D-gluconate + ATP → 2-dehydro-3-deoxy-D-gluconate 6-phosphate + ADP + H+ in the system. 2-keto-3-deoxygluconate kinase;2-dehydro-3-deoxygluconokinase;2-keto-3-deoxy-gluconate kinase;2-dehydro-3-deoxy-D-gluconate kinase;2-dehydro-3-deoxygluconate kinase (EC 2.7.1.178, 2.7.1.45), encoded by kdgK [WP_005295552.1].
- 2-dehydro-3-deoxy-D-gluconate 6-phosphate → D-glyceraldehyde 3-phosphate + pyruvate in the system. 2-dehydro-3-deoxy-D-gluconate-6-phosphate aldolase;2-keto-3-deoxygluconate 6-phosphate aldolase;2-dehydro-3-deoxy-phosphogluconate aldolase;2-dehydro-3-deoxy-D-gluconate-6-phosphate D-glyceraldehyde-3-phosphate-lyase (pyruvate-forming) (EC 4.1.2.55, 4.1.2.14), encoded by K8O98_RS08725 [WP_005284935.1].
- 2-phospho-D-glycerate ⇌ 3-phospho-D-glycerate in the system. 2,3-bisphosphoglycerate-independent phosphoglycerate mutase;2,3-bisphosphoglycerate-dependent phosphoglycerate mutase;cofactor-independent phosphoglycerate mutase (EC 5.4.2.12), encoded by WP_005291008.1.
- 2-phospho-D-glycerate ⇌ phosphoenolpyruvate + H2O in the system. enolase;phosphoglycerate enolase;phosphopyruvate hydratase (EC 4.2.1.11), encoded by eno [WP_005289371.1].
- ADP + phosphoenolpyruvate + H+ → ATP + pyruvate in the system. pyruvate kinase (EC 2.7.1.40), encoded by pyk [WP_005293163.1] or pykF [WP_005293485.1].

Subsystem: Entner-Doudoroff pathway III (semi-phosphorylative)